Path2Models BMID000000141386: Pentose phosphate pathway
Organism: Sulfolobus tokodaii (strain DSM 16993 / JCM 10545 / NBRC 100140 / 7)
24 reactions and 18 genes.
The model assigns no subsystems; reactions are grouped by the KEGG pathway of their KEGG reaction, so a group may be only a fragment of its pathway. Arrows are two-way because the pipeline did not curate directions.

1. D-fructose-1,6-bisphosphate D-glyceraldehyde-3-phosphate-lyase (glycerone-phosphate-forming), EC 4.1.2.13
   D-fructofuranose 1,6-bisphosphate(4-) <-> D-glyceraldehyde 3-phosphate + glycerone phosphate  (intracellular)
   Genes: fbp [ST0318] or STK_RS12955 [ST2350]

2. D-glyceraldehyde 3-phosphate:NADP+ oxidoreductase, EC 1.2.1.9
   H2O + NADP(+) + D-glyceraldehyde 3-phosphate <-> 2 H(+) + 3-phospho-D-glycerate + NADPH  (intracellular)
   Genes: gapN [ST2477]

3. Sedoheptulose-7-phosphate:D-glyceraldehyde-3-phosphate glycolaldehyde transferase, EC 2.2.1.1
   sedoheptulose 7-phosphate(2-) + D-glyceraldehyde 3-phosphate <-> D-xylulose 5-phosphate(2-) + D-ribose 5-phosphate  (intracellular)
   Genes: STK_RS12550 [ST2268] or STK_RS12555 [ST2269]

4. ATP:D-ribose-5-phosphate diphosphotransferase, EC 2.7.6.1
   H(+) + AMP + 5-phosphoribosyl diphosphate <-> ATP + D-ribose 5-phosphate  (intracellular)
   Genes: STK_RS05220 [ST0946]

5. ATP:D-ribose 5-phosphotransferase, EC 2.7.1.15
   H(+) + ADP + D-ribose 5-phosphate <-> ATP + beta-D-ribose  (intracellular)
   Genes: STK_RS03255 [ST0574] or rbsK [ST2328]

6. D-ribose-5-phosphate aldose-ketose-isomerase, EC 5.3.1.20, 5.3.1.6
   D-ribulose 5-phosphate(2-) <-> D-ribose 5-phosphate  (intracellular)
   Genes: rpiA [ST1302]

7. D-Ribose 1,5-phosphomutase, EC 5.4.2.2, 5.4.2.7
   alpha-D-ribose 1-phosphate(2-) <-> D-ribose 5-phosphate  (intracellular)
   Genes: glmM [ST0242]

8. D-Fructose 6-phosphate:D-glyceraldehyde-3-phosphate glycolaldehyde transferase, EC 2.2.1.1
   D-xylulose 5-phosphate(2-) + D-erythrose 4-phosphate(2-) <-> D-glyceraldehyde 3-phosphate + beta-D-fructofuranose 6-phosphate(2-)  (intracellular)
   Genes: STK_RS12550 [ST2268] or STK_RS12555 [ST2269]

9. 2-dehydro-3-deoxy-D-gluconate-6-phosphate D-glyceraldehyde-3-phosphate-lyase, EC 4.1.2.-, 4.1.2.14
   pyruvate + D-glyceraldehyde 3-phosphate <-> 2-dehydro-3-deoxy-6-phosphonato-D-gluconate(3-)  (intracellular)
   Genes: STK_RS13635 [ST2479]

10. ATP:2-dehydro-3-deoxy-D-gluconate 6-phosphotransferase, EC 2.7.1.45
   H(+) + 2-dehydro-3-deoxy-6-phosphonato-D-gluconate(3-) + ADP <-> ATP + 2-dehydro-3-deoxy-D-gluconate  (intracellular)
   Genes: kdgK [ST2478]

11. D-gluconate hydro-lyase (2-dehydro-3-deoxy-D-gluconate-forming), EC 4.2.1.39
   H2O + 2-dehydro-3-deoxy-D-gluconate <-> D-gluconate  (intracellular)
   Genes: STK_RS13040 [ST2366]

12. R08570, EC 4.1.2.-, 4.1.2.14, 4.1.2.21
   pyruvate + D-glyceraldehyde <-> 2-dehydro-3-deoxy-D-gluconate  (intracellular)
   Genes: STK_RS13635 [ST2479]

13. D-Fructose-1,6-bisphosphate 1-phosphohydrolase, EC 3.1.3.11
   H2O + D-fructofuranose 1,6-bisphosphate(4-) <-> beta-D-fructofuranose 6-phosphate(2-) + phosphate  (intracellular)
   Genes: fbp [ST0318]

14. alpha-D-Glucose 6-phosphate ketol-isomerase, EC 5.3.1.9
   beta-D-fructofuranose 6-phosphate(2-) <-> alpha-D-glucose 6-phosphate(2-)  (intracellular)
   Genes: STK_RS12415 [ST2245]

15. alpha-D-Glucose 6-phosphate ketol-isomerase, EC 5.1.3.15, 5.3.1.9
   alpha-D-glucose 6-phosphate(2-) <-> beta-D-glucose 6-phosphate(2-)  (intracellular)
   Genes: STK_RS12415 [ST2245]

16. D-arabino-hex-3-ulose-6-phosphate isomerase, EC 5.3.1.27
   beta-D-fructofuranose 6-phosphate(2-) <-> D-arabino-hex-3-ulose 6-phosphate(2-)  (intracellular)
   Genes: hxlB [ST0198]

17. D-arabino-hex-3-ulose-6-phosphate formaldehyde-lyase (D-ribulose-5-phosphate-forming), EC 4.1.2.-, 4.1.2.43
   D-ribulose 5-phosphate(2-) + formaldehyde <-> D-arabino-hex-3-ulose 6-phosphate(2-)  (intracellular)
   Genes: STK_RS01315 [ST0238]

18. ATP:D-fructose-6-phosphate 1-phosphotransferase, EC 2.7.1.11
   H(+) + D-fructofuranose 1,6-bisphosphate(4-) + ADP <-> ATP + beta-D-fructofuranose 6-phosphate(2-)  (intracellular)
   Genes: fbp [ST0318]

19. ADP:D-fructose-6-phosphate 1-phosphotransferase, EC 2.7.1.146
   H(+) + AMP + D-fructofuranose 1,6-bisphosphate(4-) <-> ADP + beta-D-fructofuranose 6-phosphate(2-)  (intracellular)
   Genes: fbp [ST0318]

20. R02750, EC 2.7.1.15
   H(+) + 2-deoxy-D-ribofuranose 5-phosphate(2-) + ADP <-> ATP + Deoxyribose  (intracellular)
   Genes: STK_RS03255 [ST0574] or rbsK [ST2328]

21. ATP:(R)-glycerate 2-phosphotransferase, EC 2.7.1.165, 2.7.1.31
   H(+) + 2-phospho-D-glycerate + ADP <-> D-glycerate + ATP  (intracellular)
   Genes: STK_RS11285 [ST2037]

22. beta-D-Glucose:NAD+ 1-oxoreductase, EC 1.1.1.118, 1.1.1.47
   H(+) + NADH(2-) + D-glucono-1,5-lactone <-> beta-D-glucose + NAD(+)  (intracellular)
   Genes: STK_RS09515 [ST1704]

23. beta-D-Glucose:NADP+ 1-oxoreductase, EC 1.1.1.119, 1.1.1.47
   H(+) + D-glucono-1,5-lactone + NADPH <-> beta-D-glucose + NADP(+)  (intracellular)
   Genes: STK_RS09515 [ST1704]

24. beta-D-Glucose:oxygen 1-oxidoreductase, EC 1.1.3.4, 1.1.3.5
   beta-D-glucose + dioxygen <-> hydrogen peroxide + D-glucono-1,5-lactone  (intracellular)
   Genes: STK_RS09515 [ST1704]

Genes: fbp, STK_RS12955, STK_RS12415, gapN, STK_RS03255, rbsK, STK_RS05220, STK_RS12550, STK_RS12555, rpiA, kdgK, STK_RS13040, STK_RS09515, glmM, STK_RS13635, STK_RS11285, STK_RS01315, hxlB